# Cardiolipin Biosynthesis CL(8:0/11:0/i-12:0/a-13:0) (SMP0228603)

Organism: Homo sapiens
Category: Metabolite Pathway / Metabolic

## Description
Cardiolipin (CL) is an important component of the inner mitochondrial membrane where it constitutes about 20% of the total lipid composition. It is essential for the optimal function of numerous enzymes that are involved in mitochondrial energy metabolism (Wikipedia). Cardiolipin biosynthesis occurs mainly in the mitochondria, but there also exists an alternative synthesis route for CDP-diacylglycerol that takes place in the endoplasmic reticulum. This second route may supplement this pathway. All membrane-localized enzymes are coloured dark green in the image. First, dihydroxyacetone phosphate (or glycerone phosphate) from glycolysis is used by the cytosolic enzyme glycerol-3-phosphate dehydrogenase [NAD(+)] to synthesize sn-glycerol 3-phosphate. Second, the mitochondrial outer membrane enzyme glycerol-3-phosphate acyltransferase esterifies an acyl-group to the sn-1 position of sn-glycerol 3-phosphate to form 1-acyl-sn-glycerol 3-phosphate (lysophosphatidic acid or LPA). Third, the enzyme 1-acyl-sn-glycerol-3-phosphate acyltransferase converts LPA into phosphatidic acid (PA or 1,2-diacyl-sn-glycerol 3-phosphate) by esterifying an acyl-group to the sn-2 position of the glycerol backbone. PA is then transferred to the inner mitochondrial membrane to continue cardiolipin synthesis. Fourth, magnesium-dependent phosphatidate cytidylyltransferase catalyzes the conversion of PA into CDP-diacylglycerol. Fifth, CDP-diacylglycerol--glycerol-3-phosphate 3-phosphatidyltransferase synthesizes phosphatidylglycerophosphate (PGP). Sixth, phosphatidylglycerophosphatase and protein-tyrosine phosphatase dephosphorylates PGP to form phosphatidylglycerol (PG). Last, cardiolipin synthase catalyzes the synthesis of cardiolipin by transferring a phosphatidyl group from a second CDP-diacylglycerol to PG. It requires a divalent metal cation cofactor.

## Proteins
Glycerol-3-phosphate dehydrogenase [NAD(+)], cytoplasmic (GPD1, P21695); 1-Acyl-sn-glycerol-3-phosphate acyltransferase epsilon (AGPAT5, Q9NUQ2); Phosphatidate cytidylyltransferase 2 (CDS2, O95674); CDP-diacylglycerol--glycerol-3-phosphate 3-phosphatidyltransferase, mitochondrial (PGS1, Q32NB8); Phosphatidylglycerophosphatase and protein-tyrosine phosphatase 1 (PTPMT1, Q8WUK0); Cardiolipin synthase (CRLS1, Q9UJA2); Glycerol-3-phosphate acyltransferase

## Genes in the diagram
GPAM

## Metabolites
CDP-DG(i-12:0/a-13:0); Coenzyme A; Cytidine monophosphate; Cytidine triphosphate; Dihydroxyacetone phosphate; Glycerol 3-phosphate; Hydrogen Ion; LysoPA(8:0/0:0); NAD; NADH; Octanoyl-CoA; PG(16:0/16:0); Phosphate; Pyrophosphate; Undecanoyl-CoA; Water

## Reactions among these elements
1. Dihydroxyacetone phosphate + NADH => Glycerol 3-phosphate + NAD; catalyst: Glycerol-3-phosphate dehydrogenase [NAD(+)], cytoplasmic (GPD1)
2. Octanoyl-CoA + Glycerol 3-phosphate => Coenzyme A + LysoPA(8:0/0:0); catalyst: Glycerol-3-phosphate acyltransferase (GPAM)

## References
PMID 16678169, PMID 21173190, PMID 22409430, PMID 16460752, PMID 24549054, PMID 7772607, PMID 14702039, PMID 17974005